Glycine, serine and threonine metabolism in an organism or community that the file does not name
Subsystem of iRC1080 (opencobra/m_model_collection), a genome-scale metabolic model of an organism or community that the file does not name. It holds 13 reactions and 15 genes.
The model file names no subsystems; reactions are grouped by the subsystem or pathway that their identifiers have in BiGG, VMH, KEGG or MetaCyc, so a group may be only a fragment of its pathway.

reaction | equation | compartment | EC | gene rule | PMID
GCLDH: Glycolate dehydrogenase | Oxidized ferredoxin + Glycolate => Glyoxylate + Reduced ferredoxin | mitochondria | - | CRv4_Au5.s12.g4262.t1 and CRv4_Au5.s6.g13173.t1 | -
SGAT: serine--glyoxylate aminotransferase | Glyoxylate + L-Serine <=> Glycine + Hydroxypyruvate | mitochondria | 2.6.1.45 | CRv4_Au5.s1.g1073.t1 or CRv4_Au5.s1.g1073.t2 | -
GLYDHD: glycine dehydrogenase (decarboxylating) | Glycine + Lipoylprotein => S-Aminomethyldihydrolipoylprotein + CO2 | mitochondria | 1.4.4.2 | CRv4_Au5.s12.g3759.t1 and CRv4_Au5.s6.g12461.t1 | -
GLYTLm: glycine---tRNA ligase, mitochondria | Glycine + ATP + tRNA(Gly) => Glycyl-tRNA(Gly) + AMP + Diphosphate | mitochondria | 6.1.1.14 | CRv4_Au5.s5.g12019.t1 | -
GLYATx: Acetyl-CoA:glycine C-acetyltransferase | Acetyl-CoA + Glycine <=> H+ + L-2-Amino-3-oxobutanoic acid + Coenzyme A | glyoxysome | 2.3.1.29, 2.3.1.37 | CRv4_Au5.s1.g2199.t1 | -
AOBUTDxs: L-2-amino-3-oxobutanoate decarboxylation (spontaneous) | H+ + L-2-Amino-3-oxobutanoic acid => Aminoacetone + CO2 | glyoxysome | 1.1.1.381 | - | -
AMO: amine oxidase, glyoxysomal | O2 + H+ + Aminoacetone + H2O => Ammonium + Hydrogen peroxide + Methylglyoxal | glyoxysome | 1.4.3.21, 1.4.3.4, 1.4.3.6 | CRv4_Au5.s9.g15260.t1 | -
GLYPT: ATP:(R)-glycerate 3-phosphotransferase | (R)-Glycerate + ATP => H+ + 3-Phospho-D-glycerate + ADP | chloroplast | 2.7.1.31 | CRv4_Au5.s12.g3910.t1 | -
PGLYDH: phosphoglycerate dehydrogenase | 3-Phospho-D-glycerate + Nicotinamide adenine dinucleotide => H+ + 3-Phosphohydroxypyruvate + Nicotinamide adenine dinucleotide - reduced | chloroplast | 1.1.1.95 | CRv4_Au5.s7.g14327.t1 | -
PSAT: phosphoserine aminotransferase | L-Glutamate + 3-Phosphohydroxypyruvate => 2-Oxoglutarate + O-Phospho-L-serine | chloroplast | 2.6.1.52 | CRv4_Au5.s7.g14072.t1 | -
PSP: phosphoserine phosphatase | O-Phospho-L-serine + H2O => Phosphate + L-Serine | chloroplast | 3.1.3.3 | CRv4_Au5.s3.g11319.t1 | -
THRAL: threonine ammonia-lyase (serine) | L-Serine <=> Pyruvate + Ammonium | chloroplast | 4.3.1.15, 4.3.1.17, 4.3.1.19 | CRv4_Au5.s2.g8272.t1 | -
PGLYCPh: Phosphoglycolate phosphatase, chloroplast | 2-Phosphoglycolate + H2O => Glycolate + Phosphate | chloroplast | 3.1.3.18 | CRv4_Au5.s3.g10524.t1 | -